Fluorobenzoate degradation in Streptomyces avermitilis (strain ATCC 31267 / DSM 46492 / JCM 5070 / NCIMB 12804 / NRRL 8165 / MA-4680)
Subsystem of Path2Models BMID000000141877, a genome-scale metabolic model of Streptomyces avermitilis (strain ATCC 31267 / DSM 46492 / JCM 5070 / NCIMB 12804 / NRRL 8165 / MA-4680). It holds 2 reactions and 1 gene.
The model assigns no subsystems; reactions are grouped by the KEGG pathway of their KEGG reaction, so a group may be only a fragment of its pathway. Arrows are two-way because the pipeline did not curate directions.

1. 4-fluoromuconolactone lactonohydrolase, EC 3.1.1.45
   H2O + 4-Fluoromuconolactone <-> 2 H(+) + maleylacetate + fluoride  (intracellular)
   Genes: SAVERM_RS30745

2. 5-fluoromuconolactone lactonohydrolase, EC 3.1.1.45
   H2O + 5-Fluoromuconolactone <-> 2 H(+) + maleylacetate + fluoride  (intracellular)
   Genes: SAVERM_RS30745